One subsystem of miBC2022_Adlercreutzia_aquisgranensis_DSM108611-draft (thh32/MiMiC2), a genome-scale metabolic model of an organism or community that the file does not name: 4 reactions and 3 genes.

1. D-erythrose 4-phosphate:NAD+ oxidoreductase, EC 1.2.1.72
   H2O + NAD + D-Erythrose4-phosphate ⇌ 2 H+ + NADH + 4-Phosphoerythronate  (cytosol)
   Genes: NODE_4_length_210001_cov_364.168847_2556_3539

2. 3-Phosphoserine:2-oxoglutarate aminotransferase, EC 2.6.1.52
   2-Oxoglutarate + phosphoserine ⇌ L-Glutamate + 3-Phosphonooxypyruvate  (cytosol)
   Genes: NODE_19_length_16019_cov_371.378811_1612_551

3. O-Phospho-4-hydroxy-L-threonine:2-oxoglutarate aminotransferase, EC 2.6.1.52
   2-Oxoglutarate + 4-(Phosphonooxy)-threonine ⇌ L-Glutamate + 2-Oxo-3-hydroxy-4-phosphobutanoate  (cytosol)
   Genes: NODE_19_length_16019_cov_371.378811_1612_551

4. 1-Deoxy-D-xylulose-5-phosphate pyruvate-lyase (carboxylating), EC 2.2.1.7, 4.1.3.37
   Pyruvate + H+ + Glyceraldehyde3-phosphate → CO2 + 1-deoxy-D-xylulose5-phosphate  (cytosol)
   Genes: NODE_20_length_14967_cov_396.822968_2802_1153

Genes: NODE_4_length_210001_cov_364.168847_2556_3539, NODE_19_length_16019_cov_371.378811_1612_551, NODE_20_length_14967_cov_396.822968_2802_1153

Subsystem: pyridoxal 5'-phosphate biosynthesis I